Path2Models BMID000000142273: Cyanoamino acid metabolism
Organism: Escherichia coli (strain ATCC 9637 / CCM 2024 / DSM 1116 / NCIMB 8666 / NRRL B-766 / W)
10 reactions and 14 genes.
The model assigns no subsystems; reactions are grouped by the KEGG pathway of their KEGG reaction, so a group may be only a fragment of its pathway. Arrows are two-way because the pipeline did not curate directions.

- (6R)-5,10-methylenetetrahydrofolate + H2O + glycine <=> L-serine + (6S)-5,6,7,8-tetrahydrofolate in the intracellular. 5,10-Methylenetetrahydrofolate:glycine hydroxymethyltransferase (EC 2.1.2.1), encoded by ECW_m2777 or ECW_m3158 or MetaCyc_GJE5_2773_MONOMER. KEGG R00945.
- H2O + gamma-Glutamyl-beta-cyanoalanine <=> H(+) + 3-cyano-L-alaninate + L-glutamate in the intracellular. (5-Glutamyl)-peptide:amino-acid 5-glutamyltransferase (EC 2.3.2.2), encoded by ECW_m3706. KEGG R03970.
- H2O + gamma-glutamyl-beta-aminopropiononitrile <=> β-aminopropionitrile + L-glutamate in the intracellular. gamma-Glutamyl-beta-aminopropiononitrile amidohydrolase (EC 2.3.2.2), encoded by ECW_m3706. KEGG R03971.
- H2O + linamarin <=> beta-D-glucose + 2-hydroxy-2-methylpropanenitrile in the intracellular. RXN-5341.c (EC 3.2.1.21), encoded by ECW_m2334. KEGG R10040.
- beta-D-glucose + (2R)-2-hydroxy-2-methylbutanenitrile <=> lotaustralin + H2O in the intracellular. RXN-9674.c (EC 3.2.1.21), encoded by ECW_m2334. KEGG R10039.
- H2O + dhurrin <=> beta-D-glucose + (S)-4-hydroxymandelonitrile in the intracellular. RXN-9588.c (EC 3.2.1.-, 3.2.1.21), encoded by ECW_m2334. KEGG R10035.
- H2O + (R)-amygdalin <=> (R)-prunasin + D-glucopyranose in the intracellular. amygdalin beta-glucosidase (EC 3.2.1.117, 3.2.1.21), encoded by ECW_m2334. KEGG R02985.
- H2O + (R)-prunasin <=> mandelonitrile + D-glucopyranose in the intracellular. (R)-Prunasin beta-D-glucohydrolase (EC 3.2.1.118, 3.2.1.21), encoded by ECW_m2334. KEGG R02558.
- H(+) + diphosphate(3-) + AMP + L-asparagine zwitterion <=> NH4(+) + ATP + L-aspartate(1-) in the intracellular. L-aspartate:ammonia ligase (AMP-forming) (EC 6.3.1.1, 6.3.5.4), encoded by ECW_m4047 or ECW_m0725 or ECW_m1936 or ECW_m3215 or MetaCyc_GJE5_724_MONOMER or MetaCyc_GJE5_4037_MONOMER. KEGG R00483.
- NH4(+) + L-aspartate(1-) <=> L-asparagine zwitterion + H2O in the intracellular. L-Asparagine amidohydrolase (EC 3.5.1.1, 3.5.1.38, 3.5.5.4), encoded by ECW_m1936 or ECW_m3215 or ECW_m0725 or ECW_m4047 or MetaCyc_GJE5_884_MONOMER or MetaCyc_GJE5_1933_MONOMER or MetaCyc_GJE5_3209_MONOMER. KEGG R00485.